Fatty acid biosynthesis in an organism or community that the file does not name
Subsystem of Unified Creole Potato Metabolic Model (oquinterol/GEMs-Phureja-Creole), a genome-scale metabolic model of an organism or community that the file does not name. It holds 25 reactions and 65 genes.
The model file names no subsystems; reactions are grouped by the subsystem or pathway that their identifiers have in BiGG, VMH, KEGG or MetaCyc, so a group may be only a fragment of its pathway.

reaction | equation | compartment | EC | gene rule | PMID
Acetyl-CoA:carbon-dioxide ligase (ADP-forming) | ATP + Acetyl-CoA + H2CO3 <-> ADP + Phosphate + H+ + Malonyl-CoA | cytosol | 6.4.1.2 | g116161.t1 or g128857.t1 or g128991.t1 or g130113.t1 or g130238.t1 or g134416.t1 or g136425.t1 or CAC3 [g138777.t1] or ACC2 [g188851.t1] or rbcL [g196785.t1] or rbcL [g197803.t1] or rbcL [g197805.t1] or g22398.t1 or g35481.t1 or rbcL [g49796.t1] or g63428.t1 or g64455.t1 or accD [g66632.t1] or accD [g68283.t1] or g72168.t1 or g75228.t1 or rbcL [g80289.t1] or g91641.t1 or g98020.t1 | -
Acetyl-CoA:carbon-dioxide ligase (ADP-forming) | ATP + Acetyl-CoA + H2CO3 <-> ADP + Phosphate + H+ + Malonyl-CoA | d0 | 6.4.1.2 | g116161.t1 or g128857.t1 or g128991.t1 or g130113.t1 or g130238.t1 or g134416.t1 or g136425.t1 or CAC3 [g138777.t1] or ACC2 [g188851.t1] or rbcL [g196785.t1] or rbcL [g197803.t1] or rbcL [g197805.t1] or g22398.t1 or g35481.t1 or rbcL [g49796.t1] or g63428.t1 or g64455.t1 or accD [g66632.t1] or accD [g68283.t1] or g72168.t1 or g75228.t1 or rbcL [g80289.t1] or g91641.t1 or g98020.t1 | -
malonyl-ACP:[acyl-carrier-protein] transferase | H+ + Malonyl-CoA + ACP <-> CoA + Malonyl-acyl-carrierprotein- | d0 | 2.3.1.39, 2.3.1.85, 2.3.1.86 | FABD [g1164.t1] or FABD [g379.t1] | -
Octanoyl-[acyl-carrier protein]:malonyl-[acyl-carrier-protein] | Octanoyl-ACP + Malonyl-acyl-carrierprotein- <-> CO2 + 3-oxodecanoyl-acp + ACP | d0 | 2.3.1.179, 2.3.1.180, 2.3.1.41 | g115972.t1 or g115973.t1 or g116712.t1 or g116718.t1 or g120013.t1 or g120902.t1 or KAS1 [g122081.t1] or KAS1 [g125043.t1] or KAS1 [g138627.t1] or g204239.t1 or KAS1 [g31841.t1] or g44794.t1 or g44796.t1 or g47796.t1 | -
(3R)-3-Hydroxydecanoyl-[acyl-carrier-protein]:NADP+ oxidoreductase | NADP + (R)-3-Hydroxydecanoyl-[acyl-carrier protein] <-> NADPH + H+ + 3-oxodecanoyl-acp | d0 | 1.1.1.100, 2.3.1.85, 2.3.1.86 | g101092.t1 or g101193.t1 or g10620.t1 or g121362.t1 or g121363.t1 or g13671.t1 or g46375.t1 or g71409.t1 or g71449.t1 | -
dodecanoyl-[acyl-carrier-protein]:malonyl-[acyl-carrier-protein] | Dodecanoyl-ACP + Malonyl-acyl-carrierprotein- <-> CO2 + 3-oxotetradecanoyl-acp + ACP | d0 | 2.3.1.179, 2.3.1.180, 2.3.1.41 | g115972.t1 or g115973.t1 or g116712.t1 or g116718.t1 or g120013.t1 or g120902.t1 or KAS1 [g122081.t1] or KAS1 [g125043.t1] or KAS1 [g138627.t1] or g204239.t1 or KAS1 [g31841.t1] or g44794.t1 or g44796.t1 or g47796.t1 | -
(3R)-3-Hydroxytetradecanoyl-[acyl-carrier-protein]:NADP+ | NADP + HMA <-> NADPH + 3-oxotetradecanoyl-acp + 2 H+ | d0 | 1.1.1.100, 2.3.1.85, 2.3.1.86 | g101092.t1 or g101193.t1 or g10620.t1 or g121362.t1 or g121363.t1 or g13671.t1 or g46375.t1 or g71409.t1 or g71449.t1 | -
butyryl-[acyl-carrier protein]:malonyl-[acyl-carrier-protein] | Butyryl-ACP + Malonyl-acyl-carrierprotein- <-> CO2 + 3-Oxohexanoyl-[acp] + ACP | d0 | 2.3.1.179, 2.3.1.180, 2.3.1.41 | g115972.t1 or g115973.t1 or g116712.t1 or g116718.t1 or g120013.t1 or g120902.t1 or KAS1 [g122081.t1] or KAS1 [g125043.t1] or KAS1 [g138627.t1] or g204239.t1 or KAS1 [g31841.t1] or g44794.t1 or g44796.t1 or g47796.t1 | -
(3R)-3-Hydroxyhexanoyl-[acyl-carrier-protein]:NADP+ oxidoreductase | NADP + D-3-Hydroxyhexanoyl-[acp] <-> NADPH + 3-Oxohexanoyl-[acp] + H+ | d0 | 1.1.1.100, 2.3.1.85, 2.3.1.86 | g101092.t1 or g101193.t1 or g10620.t1 or g121362.t1 or g121363.t1 or g13671.t1 or g46375.t1 or g71409.t1 or g71449.t1 | -
Decanoyl-[acyl-carrier protein]:malonyl-[acyl-carrier-protein] | Decanoyl-ACP + Malonyl-acyl-carrierprotein- <-> CO2 + 3-oxododecanoyl-acp + ACP | d0 | 2.3.1.179, 2.3.1.180, 2.3.1.41 | g115972.t1 or g115973.t1 or g116712.t1 or g116718.t1 or g120013.t1 or g120902.t1 or KAS1 [g122081.t1] or KAS1 [g125043.t1] or KAS1 [g138627.t1] or g204239.t1 or KAS1 [g31841.t1] or g44794.t1 or g44796.t1 or g47796.t1 | -
(3R)-3-Hydroxydodecanoyl-[acyl-carrier-protein]:NADP+ oxidoreductase | NADP + D-3-Hydroxydodecanoyl-[acp] <-> NADPH + 3-oxododecanoyl-acp + H+ | d0 | 1.1.1.100, 2.3.1.85, 2.3.1.86 | g101092.t1 or g101193.t1 or g10620.t1 or g121362.t1 or g121363.t1 or g13671.t1 or g46375.t1 or g71409.t1 or g71449.t1 | -
hexanoyl-[acyl-carrier protein]:malonyl-[acyl-carrier-protein] | H+ + Hexanoyl-ACP + Malonyl-acyl-carrierprotein- <-> CO2 + 3-oxooctanoyl-acp + ACP | d0 | 2.3.1.179, 2.3.1.180, 2.3.1.41 | g115972.t1 or g115973.t1 or g116712.t1 or g116718.t1 or g120013.t1 or g120902.t1 or KAS1 [g122081.t1] or KAS1 [g125043.t1] or KAS1 [g138627.t1] or g204239.t1 or KAS1 [g31841.t1] or g44794.t1 or g44796.t1 or g47796.t1 | -
Dodecanoyl-[acyl-carrier-protein] hydrolase | H2O + Dodecanoyl-ACP <-> H+ + ddca + ACP | d0 | 3.1.2.14, 3.1.2.21 | g102016.t1 or FATB [g202617.t1] or FATB [g204034.t1] or g44812.t1 or g69672.t1 or g70141.t1 | -
rxn11700 | 2 H2O + 2 Stearoyl-[acyl-carrier protein] <-> 2 H+ + 2 ocdca + 2 ACP | d0 | 3.1.2.14 | g102016.t1 or FATB [g202617.t1] or FATB [g204034.t1] or g44812.t1 or g69672.t1 or g70141.t1 | -
beta-ketoacyl-ACP synthase (2) | Acetyl-CoA + Malonyl-acyl-carrierprotein- <-> CoA + CO2 + Acetoacetyl-ACP | d0 | 2.3.1.180 | g120013.t1 or g120902.t1 or g44794.t1 or g44796.t1 | -
Palmitate:CoA ligase (AMP-forming) | ATP + CoA + Palmitate <-> PPi + AMP + H+ + Palmitoyl-CoA | d0 | 6.2.1.3 | g116406.t1 or g117224.t1 or g118368.t1 or g120520.t1 or g121339.t1 or g121341.t1 or g138557.t1 or g158378.t1 or g158379.t1 or AAE15 [g159770.t1] or LACS9 [g177399.t1] or g202757.t1 or g204200.t1 or g21156.t1 or LACS7 [g23057.t1] or LACS2 [g24242.t1] | -
Palmitate:CoA ligase (AMP-forming) | ATP + CoA + Palmitate <-> PPi + AMP + H+ + Palmitoyl-CoA | r0 | 6.2.1.3 | g116406.t1 or g117224.t1 or g118368.t1 or g120520.t1 or g121339.t1 or g121341.t1 or g138557.t1 or g158378.t1 or g158379.t1 or AAE15 [g159770.t1] or LACS9 [g177399.t1] or g202757.t1 or g204200.t1 or g21156.t1 or LACS7 [g23057.t1] or LACS2 [g24242.t1] | -
Palmitate:CoA ligase (AMP-forming) | ATP + CoA + Palmitate <-> PPi + AMP + H+ + Palmitoyl-CoA | compartment x0 | 6.2.1.3 | g116406.t1 or g117224.t1 or g118368.t1 or g120520.t1 or g121339.t1 or g121341.t1 or g138557.t1 or g158378.t1 or g158379.t1 or AAE15 [g159770.t1] or LACS9 [g177399.t1] or g202757.t1 or g204200.t1 or g21156.t1 or LACS7 [g23057.t1] or LACS2 [g24242.t1] | -
Dodecanoyl-[acyl-carrier protein]:malonyl-CoA | NAD + Dodecanoyl-ACP <-> NADH + 2 H+ + (2E)-Dodecenoyl-[acp] | d0 | 1.3.1.9, 2.3.1.86 | g1052.t1 or g174673.t1 or g247.t1 | -
(3R)-3-Hydroxybutanoyl-[acyl-carrier-protein] hydro-lyase | D-3-Hydroxydodecanoyl-[acp] <-> H2O + (2E)-Dodecenoyl-[acp] | d0 | 2.3.1.85, 2.3.1.86, 4.2.1.58 | g23724.t1 | -
Octanoyl-[acyl-carrier protein]:malonyl-CoA | NAD + Octanoyl-ACP <-> NADH + H+ + (2E)-Octenoyl-[acp] | d0 | 1.3.1.9, 2.3.1.86 | g1052.t1 or g174673.t1 or g247.t1 | -
Hexanoyl-[acyl-carrier protein]:malonyl-CoA | NAD + Hexanoyl-ACP <-> NADH + H+ + (2E)-Hexenoyl-[acp] | d0 | 1.3.1.9, 2.3.1.86 | g1052.t1 or g174673.t1 or g247.t1 | -
(3R)-3-Hydroxybutanoyl-[acyl-carrier-protein] hydro-lyase | D-3-Hydroxyhexanoyl-[acp] + H+ <-> H2O + (2E)-Hexenoyl-[acp] | d0 | 2.3.1.85, 2.3.1.86, 4.2.1.58 | g23724.t1 | -
(3R)-3-Hydroxypalmitoyl-[acyl-carrier-protein] hydro-lyase | HMA <-> H2O + (2E)-Tetradecenoyl-[acp] + H+ | d0 | 2.3.1.85, 2.3.1.86, 4.2.1.59 | g23724.t1 | -
rxn07579 | 2 NADH + 2 H+ + 2 (2E)-Octadecenoyl-[acp] <-> 2 NAD + 2 Stearoyl-[acyl-carrier protein] | d0 | 1.3.1.-, 1.3.1.9 | g1052.t1 or g174673.t1 or g247.t1 | -